iAK888 (pwendering/respiration_modelling): photosynthesis
Organism: an organism or community that the file does not name
33 reactions and 84 genes.

- 2 H+ + 2 NADPH + O2 -> 2 H2O + 2 NADP+ in the cytoplasm. flavin reductase domain protein, encoded by SPLC1_S420210 or SPLC1_S420220.
- Plastoquinol-9 [cytoplasmic_membrane] + Oxidized rieske_B6 [cytoplasmic_membrane] -> H+ [periplasm] + Plastosemiquinone located at the luminal side of the Cytochrome-b6/f complex [cytoplasmic_membrane] + Reduced rieske_B6 [cytoplasmic_membrane]. PSI R9 (EC 1.10.99.1), encoded by SPLC1_S380320 and SPLC1_S541110 and SPLC1_S380310 and SPLC1_S541100 and SPLC1_S510100 and SPLC1_S500650 and SPLC1_S520290 and SPLC1_S206470 and SPLC1_S100890.
- photonPSII + Neutral reaction centre of the Photosystem II (light with 680 nm is sufficient for the excitation of the one reaction center) + Internal bound plastoquinone of the Photosystem II -> Positive charged reaction centre of the Photosystem II (light with 680 nm is sufficient for the excitation of the one reaction center) + Internal bound semiquinone radical of the Photosystem II in the thylakoid_membrane. PSII R1, encoded by SPLC1_S205370 and SPLC1_S205360 and SPLC1_S590550 and SPLC1_S541690 and SPLC1_S510440 and SPLC1_S501040 and SPLC1_S410810 and SPLC1_S370350 and SPLC1_S270250 and SPLC1_S270240 and SPLC1_S207330 and SPLC1_S205350 and SPLC1_S205340 and SPLC1_S190140 and SPLC1_S170610 and SPLC1_S010320 and SPLC1_S010910 and SPLC1_S010920 and SPLC1_S040420 and SPLC1_S040600 and SPLC1_S040600 and SPLC1_S051460 and SPLC1_S080100 and SPLC1_S102090 and SPLC1_S102090 and SPLC1_S102090 and SPLC1_S102090 and SPLC1_S102090 and SPLC1_S102690 and SPLC1_S102710 and SPLC1_S410800.
- Positive charged reaction centre of the Photosystem II (light with 680 nm is sufficient for the excitation of the one reaction center) + Starting state of a cluster of probably four manganese atoms -> Neutral reaction centre of the Photosystem II (light with 680 nm is sufficient for the excitation of the one reaction center) + First oxidation state of the cluster of manganese atoms in the Photosystem II (needed for water splitting) in the thylakoid_membrane. PSII R4, encoded by SPLC1_S205370 and SPLC1_S205360 and SPLC1_S590550 and SPLC1_S541690 and SPLC1_S510440 and SPLC1_S501040 and SPLC1_S410810 and SPLC1_S370350 and SPLC1_S270250 and SPLC1_S270240 and SPLC1_S207330 and SPLC1_S205350 and SPLC1_S205340 and SPLC1_S190140 and SPLC1_S170610 and SPLC1_S010320 and SPLC1_S010910 and SPLC1_S010920 and SPLC1_S040420 and SPLC1_S040600 and SPLC1_S040600 and SPLC1_S051460 and SPLC1_S080100 and SPLC1_S102090 and SPLC1_S102090 and SPLC1_S102090 and SPLC1_S102090 and SPLC1_S102090 and SPLC1_S102690 and SPLC1_S102710 and SPLC1_S410800.
- Positive charged reaction centre of the Photosystem II (light with 680 nm is sufficient for the excitation of the one reaction center) + First oxidation state of the cluster of manganese atoms in the Photosystem II (needed for water splitting) -> Neutral reaction centre of the Photosystem II (light with 680 nm is sufficient for the excitation of the one reaction center) + Second oxidation state of the cluster of manganese atoms in the Photosystem II (needed for water splitting) in the thylakoid_membrane. PSII R5, encoded by SPLC1_S205370 and SPLC1_S205360 and SPLC1_S590550 and SPLC1_S541690 and SPLC1_S510440 and SPLC1_S501040 and SPLC1_S410810 and SPLC1_S370350 and SPLC1_S270250 and SPLC1_S270240 and SPLC1_S207330 and SPLC1_S205350 and SPLC1_S205340 and SPLC1_S190140 and SPLC1_S170610 and SPLC1_S010320 and SPLC1_S010910 and SPLC1_S010920 and SPLC1_S040420 and SPLC1_S040600 and SPLC1_S040600 and SPLC1_S051460 and SPLC1_S080100 and SPLC1_S102090 and SPLC1_S102090 and SPLC1_S102090 and SPLC1_S102090 and SPLC1_S102090 and SPLC1_S102690 and SPLC1_S102710 and SPLC1_S410800.
- Positive charged reaction centre of the Photosystem II (light with 680 nm is sufficient for the excitation of the one reaction center) + Second oxidation state of the cluster of manganese atoms in the Photosystem II (needed for water splitting) -> Neutral reaction centre of the Photosystem II (light with 680 nm is sufficient for the excitation of the one reaction center) + Third oxidation state of the cluster of manganese atoms in the Photosystem II (needed for water splitting) in the thylakoid_membrane. PSII R6, encoded by SPLC1_S205370 and SPLC1_S205360 and SPLC1_S590550 and SPLC1_S541690 and SPLC1_S510440 and SPLC1_S501040 and SPLC1_S410810 and SPLC1_S370350 and SPLC1_S270250 and SPLC1_S270240 and SPLC1_S207330 and SPLC1_S205350 and SPLC1_S205340 and SPLC1_S190140 and SPLC1_S170610 and SPLC1_S010320 and SPLC1_S010910 and SPLC1_S010920 and SPLC1_S040420 and SPLC1_S040600 and SPLC1_S040600 and SPLC1_S051460 and SPLC1_S080100 and SPLC1_S102090 and SPLC1_S102090 and SPLC1_S102090 and SPLC1_S102090 and SPLC1_S102090 and SPLC1_S102690 and SPLC1_S102710 and SPLC1_S410800.
- Positive charged reaction centre of the Photosystem II (light with 680 nm is sufficient for the excitation of the one reaction center) + Third oxidation state of the cluster of manganese atoms in the Photosystem II (needed for water splitting) -> Neutral reaction centre of the Photosystem II (light with 680 nm is sufficient for the excitation of the one reaction center) + Fourth oxidation state of the cluster of manganese atoms in the Photosystem II (needed for water splitting) in the thylakoid_membrane. PSII R7, encoded by SPLC1_S205370 and SPLC1_S205360 and SPLC1_S590550 and SPLC1_S541690 and SPLC1_S510440 and SPLC1_S501040 and SPLC1_S410810 and SPLC1_S370350 and SPLC1_S270250 and SPLC1_S270240 and SPLC1_S207330 and SPLC1_S205350 and SPLC1_S205340 and SPLC1_S190140 and SPLC1_S170610 and SPLC1_S010320 and SPLC1_S010910 and SPLC1_S010920 and SPLC1_S040420 and SPLC1_S040600 and SPLC1_S040600 and SPLC1_S051460 and SPLC1_S080100 and SPLC1_S102090 and SPLC1_S102090 and SPLC1_S102090 and SPLC1_S102090 and SPLC1_S102090 and SPLC1_S102690 and SPLC1_S102710 and SPLC1_S410800.
- Fourth oxidation state of the cluster of manganese atoms in the Photosystem II (needed for water splitting) [thylakoid_membrane] + 2 H2O [thylakoid_lumen] -> Starting state of a cluster of probably four manganese atoms [thylakoid_membrane] + O2 [thylakoid_lumen] + 4 H+ [thylakoid_lumen]. PSII R8, encoded by SPLC1_S205370 and SPLC1_S205360 and SPLC1_S590550 and SPLC1_S541690 and SPLC1_S510440 and SPLC1_S501040 and SPLC1_S410810 and SPLC1_S370350 and SPLC1_S270250 and SPLC1_S270240 and SPLC1_S207330 and SPLC1_S205350 and SPLC1_S205340 and SPLC1_S190140 and SPLC1_S170610 and SPLC1_S010320 and SPLC1_S010910 and SPLC1_S010920 and SPLC1_S040420 and SPLC1_S040600 and SPLC1_S040600 and SPLC1_S051460 and SPLC1_S080100 and SPLC1_S102090 and SPLC1_S102090 and SPLC1_S102090 and SPLC1_S102090 and SPLC1_S102090 and SPLC1_S102690 and SPLC1_S102710 and SPLC1_S410800.
- H+ [cytoplasm] + plastoquinone-9 [thylakoid_membrane] + Internal bound semiquinone radical of the Photosystem II [thylakoid_membrane] -> Internal bound plastoquinone of the Photosystem II [thylakoid_membrane] + Semiplastoquinone radical loosely bound to the Photosystem II (can except one further electron) [thylakoid_membrane]. PSII R2, encoded by SPLC1_S205370 and SPLC1_S205360 and SPLC1_S590550 and SPLC1_S541690 and SPLC1_S510440 and SPLC1_S501040 and SPLC1_S410810 and SPLC1_S370350 and SPLC1_S270250 and SPLC1_S270240 and SPLC1_S207330 and SPLC1_S205350 and SPLC1_S205340 and SPLC1_S190140 and SPLC1_S170610 and SPLC1_S010320 and SPLC1_S010910 and SPLC1_S010920 and SPLC1_S040420 and SPLC1_S040600 and SPLC1_S040600 and SPLC1_S051460 and SPLC1_S080100 and SPLC1_S102090 and SPLC1_S102090 and SPLC1_S102090 and SPLC1_S102090 and SPLC1_S102090 and SPLC1_S102690 and SPLC1_S102710 and SPLC1_S410800.
- H+ [cytoplasm] + Internal bound semiquinone radical of the Photosystem II [thylakoid_membrane] + Semiplastoquinone radical loosely bound to the Photosystem II (can except one further electron) [thylakoid_membrane] -> Plastoquinol-9 [thylakoid_membrane] + Internal bound plastoquinone of the Photosystem II [thylakoid_membrane]. PSII R3, encoded by SPLC1_S205370 and SPLC1_S205360 and SPLC1_S590550 and SPLC1_S541690 and SPLC1_S510440 and SPLC1_S501040 and SPLC1_S410810 and SPLC1_S370350 and SPLC1_S270250 and SPLC1_S270240 and SPLC1_S207330 and SPLC1_S205350 and SPLC1_S205340 and SPLC1_S190140 and SPLC1_S170610 and SPLC1_S010320 and SPLC1_S010910 and SPLC1_S010920 and SPLC1_S040420 and SPLC1_S040600 and SPLC1_S040600 and SPLC1_S051460 and SPLC1_S080100 and SPLC1_S102090 and SPLC1_S102090 and SPLC1_S102090 and SPLC1_S102090 and SPLC1_S102090 and SPLC1_S102690 and SPLC1_S102710 and SPLC1_S410800.
- Plastoquinol-9 [thylakoid_membrane] + 2 reduced-plastocyanin [thylakoid_lumen] -> plastoquinone-9 [thylakoid_membrane] + 2 H+ [thylakoid_lumen] + 2 Reduced plastocyanin [thylakoid_lumen]. PSI R7, encoded by SPLC1_S060840 and SPLC1_S060830 and SPLC1_S102790 and SPLC1_S550230 and SPLC1_S532560 and SPLC1_S531530 and SPLC1_S260600 and SPLC1_S531540 and SPLC1_S260530 and SPLC1_S630030 and SPLC1_S260590 and SPLC1_S200280 and SPLC1_S510260.
- H+ [cytoplasm] + plastoquinone-9 [thylakoid_membrane] + Internal bound semiquinone radical of the Photosystem II [thylakoid_membrane] -> Internal bound plastoquinone of the Photosystem II [thylakoid_membrane] + Semiplastoquinone radical loosely bound to the Photosystem II (can except one further electron) [thylakoid_membrane]. PSII 9, encoded by SPLC1_S205370 and SPLC1_S205360 and SPLC1_S590550 and SPLC1_S541690 and SPLC1_S510440 and SPLC1_S501040 and SPLC1_S410810 and SPLC1_S370350 and SPLC1_S270250 and SPLC1_S270240 and SPLC1_S207330 and SPLC1_S205350 and SPLC1_S205340 and SPLC1_S190140 and SPLC1_S170610 and SPLC1_S010320 and SPLC1_S010910 and SPLC1_S010920 and SPLC1_S040420 and SPLC1_S040600 and SPLC1_S040600 and SPLC1_S051460 and SPLC1_S080100 and SPLC1_S102090 and SPLC1_S102090 and SPLC1_S102090 and SPLC1_S102090 and SPLC1_S102090 and SPLC1_S102690 and SPLC1_S102710 and SPLC1_S410800.
- H+ [cytoplasm] + Internal bound semiquinone radical of the Photosystem II [thylakoid_membrane] + Semiplastoquinone radical loosely bound to the Photosystem II (can except one further electron) [thylakoid_membrane] -> Plastoquinol-9 [thylakoid_membrane] + Internal bound plastoquinone of the Photosystem II [thylakoid_membrane]. PSII 10, encoded by SPLC1_S205370 and SPLC1_S205360 and SPLC1_S590550 and SPLC1_S541690 and SPLC1_S510440 and SPLC1_S501040 and SPLC1_S410810 and SPLC1_S370350 and SPLC1_S270250 and SPLC1_S270240 and SPLC1_S207330 and SPLC1_S205350 and SPLC1_S205340 and SPLC1_S190140 and SPLC1_S170610 and SPLC1_S010320 and SPLC1_S010910 and SPLC1_S010920 and SPLC1_S040420 and SPLC1_S040600 and SPLC1_S040600 and SPLC1_S051460 and SPLC1_S080100 and SPLC1_S102090 and SPLC1_S102090 and SPLC1_S102090 and SPLC1_S102090 and SPLC1_S102090 and SPLC1_S102690 and SPLC1_S102710 and SPLC1_S410800.
- Plastoquinol-9 [thylakoid_membrane] + Oxidized rieske_B6 [thylakoid_membrane] -> H+ [thylakoid_lumen] + Reduced rieske_B6 [thylakoid_membrane] + Plastosemiquinone located at the luminal side of the Cytochrome-b6/f complex [thylakoid_membrane]. PSI R8, encoded by SPLC1_S060840 and SPLC1_S060830 and SPLC1_S102790 and SPLC1_S550230 and SPLC1_S532560 and SPLC1_S531530 and SPLC1_S260600 and SPLC1_S531540 and SPLC1_S260530 and SPLC1_S630030 and SPLC1_S260590 and SPLC1_S200280 and SPLC1_S510260.
- Plastosemiquinone located at the luminal side of the Cytochrome-b6/f complex [thylakoid_membrane] + Heme B located in the Cytochrome-b6/f complex, triply protonated [thylakoid_membrane] -> H+ [thylakoid_lumen] + Heme B located in the Cytochrome-b6/f complex, twice protonated [thylakoid_membrane] + Plastosemiquinone located at the stromal side of the Cytochrome-b6/f complex [thylakoid_membrane]. Photon  transport 25 (EC 1.10.99.1), encoded by SPLC1_S380320 and SPLC1_S541110 and SPLC1_S380310 and SPLC1_S541100 and SPLC1_S510100 and SPLC1_S500650 and SPLC1_S520290 and SPLC1_S206470 and SPLC1_S100890.
- H+ [cytoplasm] + Plastosemiquinone located at the stromal side of the Cytochrome-b6/f complex [thylakoid_membrane] + Heme B located in the Cytochrome-b6/f complex, twice protonated [thylakoid_membrane] -> Plastoquinol-9 [thylakoid_membrane] + Heme B located in the Cytochrome-b6/f complex, triply protonated [thylakoid_membrane]. Photon  transport 22 (EC 1.10.99.1), encoded by SPLC1_S380320 and SPLC1_S541110 and SPLC1_S380310 and SPLC1_S541100 and SPLC1_S510100 and SPLC1_S500650 and SPLC1_S520290 and SPLC1_S206470 and SPLC1_S100890.
- 4 H+ [cytoplasm] + 2 Plastoquinol-9 [thylakoid_membrane] + O2 [cytoplasm] -> 2 H2O [cytoplasm] + 2 plastoquinone-9 [thylakoid_membrane] + 4 H+ [thylakoid_lumen]. cytochrome oxidase bd (plastocianine-8 2 protons) (lumen) (EC 1.10.3.-), encoded by SPLC1_S171250 and SPLC1_S171260 and SPLC1_S171270.
- 5 H+ [cytoplasm] + NADPH [cytoplasm] + plastoquinone-9 [thylakoid_membrane] -> NADP+ [cytoplasm] + Plastoquinol-9 [thylakoid_membrane] + 4 H+ [thylakoid_lumen]. NADPH dehydrogenase cyclic electron flow at PSII (EC 1.6.5.3), encoded by SPLC1_S300800 and SPLC1_S300790 and SPLC1_S300770 and SPLC1_S240400 and SPLC1_S520570 and SPLC1_S081900 and SPLC1_S170820 and SPLC1_S205400 and SPLC1_S205400 and SPLC1_S203680 and SPLC1_S220120 and SPLC1_S430070 and SPLC1_S430090 and SPLC1_S540580 and SPLC1_S540600 and SPLC1_S081870 and SPLC1_S203670 and SPLC1_S220110 and SPLC1_S081880 and SPLC1_S511380 and SPLC1_S081890 and SPLC1_S205420 and SPLC1_S205410 and SPLC1_S560020 and SPLC1_S011230 and SPLC1_S430080.
- 4 H+ [cytoplasm] + H2O [cytoplasm] + NADPH [cytoplasm] + plastoquinone-9 [thylakoid_membrane] + CO2 [thylakoid_lumen] -> NADP+ [cytoplasm] + Plastoquinol-9 [thylakoid_membrane] + HCO3- [cytoplasm] + 4 H+ [thylakoid_lumen]. NADPH dehydrogenase cyclic electron flow at PSII (EC 1.6.5.3), encoded by SPLC1_S300800 and SPLC1_S300790 and SPLC1_S300770 and SPLC1_S240400 and SPLC1_S520570 and SPLC1_S081900 and SPLC1_S170820 and SPLC1_S205400 and SPLC1_S205400 and SPLC1_S203680 and SPLC1_S220120 and SPLC1_S430070 and SPLC1_S430090 and SPLC1_S540580 and SPLC1_S540600 and SPLC1_S081870 and SPLC1_S203670 and SPLC1_S220110 and SPLC1_S081880 and SPLC1_S511380 and SPLC1_S081890 and SPLC1_S205420 and SPLC1_S205410 and SPLC1_S560020 and SPLC1_S011230.
- H+ [cytoplasm] + NADH [cytoplasm] + plastoquinone-9 [thylakoid_membrane] -> NAD+ [cytoplasm] + Plastoquinol-9 [thylakoid_membrane]. NADH dehydrogenase (EC 1.6.99.3), encoded by SPLC1_S520570 or SPLC1_S240400.
- H+ [cytoplasm] + Heme B located in the Cytochrome-b6/f complex, twice protonated [thylakoid_membrane] + Plastosemiquinone located at the stromal side of the Cytochrome-b6/f complex [thylakoid_membrane] -> Plastosemiquinone located at the stromal side of the Cytochrome-b6/f complex [thylakoid_membrane] + Heme B located in the Cytochrome-b6/f complex, triply protonated [thylakoid_membrane]. Photon  transport 24 (EC 1.10.99.1), encoded by SPLC1_S380320 and SPLC1_S541110 and SPLC1_S380310 and SPLC1_S541100 and SPLC1_S510100 and SPLC1_S500650 and SPLC1_S520290 and SPLC1_S206470 and SPLC1_S100890.
- Plastosemiquinone located at the stromal side of the Cytochrome-b6/f complex -> plastoquinone-9 in the thylakoid_membrane. Photon  transport 26 (EC 1.10.99.1), encoded by SPLC1_S380320 and SPLC1_S541110 and SPLC1_S380310 and SPLC1_S541100 and SPLC1_S510100 and SPLC1_S500650 and SPLC1_S520290 and SPLC1_S206470 and SPLC1_S100890.
- reduced-plastocyanin [thylakoid_lumen] + Reduced rieske_B6 [thylakoid_membrane] -> Reduced plastocyanin [thylakoid_lumen] + Oxidized rieske_B6 [thylakoid_membrane]. PSI R4, encoded by SPLC1_S060840 and SPLC1_S060830 and SPLC1_S102790 and SPLC1_S550230 and SPLC1_S532560 and SPLC1_S531530 and SPLC1_S260600 and SPLC1_S531540 and SPLC1_S260530 and SPLC1_S630030 and SPLC1_S260590 and SPLC1_S200280 and SPLC1_S510260.
- Positive charged reaction centre of the Photosystem I (light with 700 nm is sufficient for the excitation of the one reaction center) [thylakoid_membrane] + Reduced plastocyanin [thylakoid_lumen] -> Photons with 680nm wavelength [thylakoid_membrane] + reduced-plastocyanin [thylakoid_lumen]. PSI R2, encoded by SPLC1_S060840 and SPLC1_S060830 and SPLC1_S102790 and SPLC1_S550230 and SPLC1_S532560 and SPLC1_S531530 and SPLC1_S260600 and SPLC1_S531540 and SPLC1_S260530 and SPLC1_S630030 and SPLC1_S260590 and SPLC1_S200280 and SPLC1_S510260.
- oxidized-ferredoxin [cytoplasm] + photonPSI [thylakoid_membrane] + Photons with 680nm wavelength [thylakoid_membrane] -> reduced-ferredoxin [cytoplasm] + Positive charged reaction centre of the Photosystem I (light with 700 nm is sufficient for the excitation of the one reaction center) [thylakoid_membrane]. PSI R1, encoded by SPLC1_S060840 and SPLC1_S060830 and SPLC1_S102790 and SPLC1_S550230 and SPLC1_S532560 and SPLC1_S531530 and SPLC1_S260600 and SPLC1_S531540 and SPLC1_S260530 and SPLC1_S630030 and SPLC1_S260590 and SPLC1_S200280 and SPLC1_S510260.
- H+ + NADP+ + 2 reduced-ferredoxin <-> NADPH + 2 oxidized-ferredoxin in the cytoplasm. oxidoreductase FADNAD(P)-binding domain protein (EC 1.18.1.2), encoded by SPLC1_S300010.
- 2 H+ + 2 reduced-ferredoxin + oxidized-thioredoxin <-> 2 oxidized-ferredoxin + reduced-thioredoxin in the cytoplasm. ferredoxin -NADP+ reductase (EC 1.8.7.2), encoded by SPLC1_S202830 or SPLC1_S100860.
- O2 [cytoplasm] + photonPSI [thylakoid_membrane] + Photons with 680nm wavelength [thylakoid_membrane] -> Superoxide anion [cytoplasm] + Positive charged reaction centre of the Photosystem I (light with 700 nm is sufficient for the excitation of the one reaction center) [thylakoid_membrane]. PSI R3, encoded by SPLC1_S060840 and SPLC1_S060830 and SPLC1_S102790 and SPLC1_S550230 and SPLC1_S532560 and SPLC1_S531530 and SPLC1_S260600 and SPLC1_S531540 and SPLC1_S260530 and SPLC1_S630030 and SPLC1_S260590 and SPLC1_S200280 and SPLC1_S510260.
- 8 H+ [cytoplasm] + O2 [cytoplasm] + 4 Reduced plastocyanin [thylakoid_lumen] -> 2 H2O [cytoplasm] + 4 H+ [thylakoid_lumen] + 4 reduced-plastocyanin [thylakoid_lumen]. PSI R5, encoded by SPLC1_S060840 and SPLC1_S060830 and SPLC1_S102790 and SPLC1_S550230 and SPLC1_S532560 and SPLC1_S531530 and SPLC1_S260600 and SPLC1_S531540 and SPLC1_S260530 and SPLC1_S630030 and SPLC1_S260590 and SPLC1_S200280 and SPLC1_S510260.
- O2 [cytoplasm] + Internal bound semiquinone radical of the Photosystem II [thylakoid_membrane] -> Internal bound plastoquinone of the Photosystem II [thylakoid_membrane] + Superoxide anion [cytoplasm]. PSII ROS evolution, encoded by SPLC1_S205370 and SPLC1_S205360 and SPLC1_S590550 and SPLC1_S541690 and SPLC1_S510440 and SPLC1_S501040 and SPLC1_S410810 and SPLC1_S370350 and SPLC1_S270250 and SPLC1_S270240 and SPLC1_S207330 and SPLC1_S205350 and SPLC1_S205340 and SPLC1_S190140 and SPLC1_S170610 and SPLC1_S010320 and SPLC1_S010910 and SPLC1_S010920 and SPLC1_S040420 and SPLC1_S040600 and SPLC1_S040600 and SPLC1_S051460 and SPLC1_S080100 and SPLC1_S102090 and SPLC1_S102090 and SPLC1_S102090 and SPLC1_S102090 and SPLC1_S102090 and SPLC1_S102690 and SPLC1_S102710 and SPLC1_S410800.
- 8 H+ [cytoplasm] + O2 [cytoplasm] + 4 Reduced plastocyanin [periplasm] -> 2 H2O [cytoplasm] + 4 reduced-plastocyanin [periplasm] + 4 H+ [periplasm]. Cytochrome c (ptcy) Thylakoid (EC 1.9.3.1), encoded by SPLC1_S490240 and SPLC1_S490230 and SPLC1_S490220.
- Plastoquinol-9 [cytoplasmic_membrane] + 2 reduced-plastocyanin [periplasm] -> plastoquinone-9 [cytoplasmic_membrane] + 2 Reduced plastocyanin [periplasm] + 2 H+ [periplasm]. cytochrome b6f cpmplex (cyto-c) Thylakoid (EC 1.10.99.1), encoded by SPLC1_S380320 and SPLC1_S541110 and SPLC1_S380310 and SPLC1_S541100 and SPLC1_S510100 and SPLC1_S500650 and SPLC1_S520290 and SPLC1_S206470 and SPLC1_S100890.
- reduced-plastocyanin [periplasm] + Reduced rieske_B6 [cytoplasm] -> Reduced plastocyanin [periplasm] + Oxidized rieske_B6 [cytoplasm]. cytochrome b6f cpmplex (oxi-ptcy) Thylakoid (EC 1.10.99.1), encoded by SPLC1_S380320 and SPLC1_S541110 and SPLC1_S380310 and SPLC1_S541100 and SPLC1_S510100 and SPLC1_S500650 and SPLC1_S520290 and SPLC1_S206470 and SPLC1_S100890.

Genes: SPLC1_S205370, SPLC1_S205360, SPLC1_S590550, SPLC1_S541690, SPLC1_S510440, SPLC1_S501040, SPLC1_S410810, SPLC1_S370350, SPLC1_S270250, SPLC1_S270240, SPLC1_S207330, SPLC1_S205350, SPLC1_S205340, SPLC1_S190140, SPLC1_S170610, SPLC1_S010320, SPLC1_S010910, SPLC1_S010920, SPLC1_S040420, SPLC1_S040600, SPLC1_S051460, SPLC1_S080100, SPLC1_S102090, SPLC1_S102690, SPLC1_S102710, SPLC1_S410800, SPLC1_S060840, SPLC1_S060830, SPLC1_S102790, SPLC1_S550230, SPLC1_S532560, SPLC1_S531530, SPLC1_S260600, SPLC1_S531540, SPLC1_S260530, SPLC1_S630030, SPLC1_S260590, SPLC1_S200280, SPLC1_S510260, SPLC1_S300800, SPLC1_S300790, SPLC1_S300770, SPLC1_S240400, SPLC1_S520570, SPLC1_S081900, SPLC1_S170820, SPLC1_S205400, SPLC1_S203680, SPLC1_S220120, SPLC1_S430070, SPLC1_S430090, SPLC1_S540580, SPLC1_S540600, SPLC1_S081870, SPLC1_S203670, SPLC1_S220110, SPLC1_S081880, SPLC1_S511380, SPLC1_S081890, SPLC1_S205420, SPLC1_S205410, SPLC1_S560020, SPLC1_S011230, SPLC1_S430080, SPLC1_S171250, SPLC1_S171260, SPLC1_S171270, SPLC1_S420210, SPLC1_S420220, SPLC1_S300010, SPLC1_S202830, SPLC1_S100860, SPLC1_S490240, SPLC1_S490230, SPLC1_S490220, SPLC1_S380320, SPLC1_S541110, SPLC1_S380310, SPLC1_S541100, SPLC1_S510100, SPLC1_S500650, SPLC1_S520290, SPLC1_S206470, SPLC1_S100890